ijo1366_netrxn_irreversible (dmccloskey/SBaaS): Folate Metabolism
Organism: Escherichia coli str. K-12 substr. MG1655
11 reactions and 10 genes.

reaction | equation | compartment | EC | gene rule | PMID
GCALDD: Glycolaldehyde dehydrogenase | Glycolaldehyde + NAD+ + H2O → Glycolate + 2 H+ + NADH | cytoplasm | 1.2.1.21 | aldA | -
FOMETRi: Aminomethyltransferase | 5-Formyltetrahydrofolate + H+ → 5,10-Methenyltetrahydrofolate + H2O | cytoplasm | 2.1.2.10 | fau | -
MTHFC: methenyltetrahydrofolate cyclohydrolase | 5,10-Methenyltetrahydrofolate + H2O → 10-Formyltetrahydrofolate + H+ | cytoplasm | 1.5.1.15, 3.5.4.9 | folD | -
FTHFD: formyltetrahydrofolate deformylase | H2O + 10-Formyltetrahydrofolate → Formate + H+ + 5,6,7,8-Tetrahydrofolate | cytoplasm | 3.5.1.10 | purU | -
FTHFLi: formate-tetrahydrofolate ligase | Formate + ATP + 5,6,7,8-Tetrahydrofolate → ADP + 10-Formyltetrahydrofolate + Phosphate | cytoplasm | 6.3.4.3 | - | -
MTHFC_reverse | 10-Formyltetrahydrofolate + H+ → 5,10-Methenyltetrahydrofolate + H2O | cytoplasm | - | folD | -
THFAT: Tetrahydrofolate aminomethyltransferase | 5,10-Methenyltetrahydrofolate + H2O → 5-Formyltetrahydrofolate + H+ | cytoplasm | 2.1.2.10 | glyA | -
MTHFD_reverse | 5,10-Methenyltetrahydrofolate + NADPH → 5,10-Methylenetetrahydrofolate + NADP+ | cytoplasm | - | folD | -
MTHFD: methylenetetrahydrofolate dehydrogenase (NADP) | 5,10-Methylenetetrahydrofolate + NADP+ → 5,10-Methenyltetrahydrofolate + NADPH | cytoplasm | 1.5.1.5 | folD | -
MTHFR2: 5,10-methylenetetrahydrofolate reductase (NADH) | 5,10-Methylenetetrahydrofolate + 2 H+ + NADH → 5-Methyltetrahydrofolate + NAD+ | cytoplasm | 1.5.1.20 | metF | -
GLYCL: Glycine Cleavage System | Glycine + 5,6,7,8-Tetrahydrofolate + NAD+ → 5,10-Methylenetetrahydrofolate + CO2 + Ammonium + NADH | cytoplasm | 1.4.4.2, 1.8.1.4, 2.1.2.10 | gcvH and gcvP and gcvT and lpd | -